A KEGG organism pathway
Organism: Paraburkholderia terrae (Prokaryotes > Bacteria > Betaproteobacteria > Paraburkholderia) (part 4 of 4)
Projected from a reference pathway through KEGG orthologs, so not all of it need apply to this organism.

## Further reactions
  cis-3-Chloro-2-propene-1-ol <=> cis-3-Chloroallyl aldehyde. cis-3-Chloro-2-propene-1-ol + NAD+ <=> cis-3-Chloroallyl aldehyde + NADH + H+ (R05234, EC 1.1.1.1). Catalysed by S-(hydroxymethyl)glutathione dehydrogenase / alcohol dehydrogenase: C2L65_02445; alcohol dehydrogenase, propanol-preferring: C2L65_27660, C2L65_37555.
  cis-3-Chloroallyl aldehyde <=> cis-3-Chloroacrylic acid. cis-3-Chloroallyl aldehyde + H2O <=> cis-3-Chloroacrylic acid + 2 H+ (R05238, EC 1.2.1.3). Catalysed by aldehyde dehydrogenase (NAD+): C2L65_02805, C2L65_06625, C2L65_10000, C2L65_11335, C2L65_19500, C2L65_20140, C2L65_20235, C2L65_20560, C2L65_25875, C2L65_32340, C2L65_32430, C2L65_37435.
  4-Hydroxyphthalate <=> 3-Hydroxybenzoate. 4-Hydroxyphthalate <=> 3-Hydroxybenzoate + CO2 (R05375, EC 4.1.1.55). Catalysed by 4,5-dihydroxyphthalate decarboxylase: C2L65_26855, C2L65_39465, C2L65_40380, C2L65_41300, C2L65_41330.
  2,5-Dichlorohydroquinone <=> 5-Chloro-2-hydroxy-p-benzoquinone. 2,5-Dichlorohydroquinone + FADH2 + Oxygen <=> 5-Chloro-2-hydroxy-p-benzoquinone + FAD + H2O + Cl- (R05446, EC 1.14.14.-). Catalysed by flavin reductase: C2L65_19200.
  2,4,5-Trichlorophenol <=> 2,5-Dichloro-p-benzoquinone. 2,4,5-Trichlorophenol + FADH2 + Oxygen <=> 2,5-Dichloro-p-benzoquinone + FAD + H2O + Cl- (R05447, EC 1.14.14.-). Catalysed by flavin reductase: C2L65_19200.
  Fluorene <=> Fluoren-9-ol. Fluorene + Oxygen + NADH + H+ <=> Fluoren-9-ol + NAD+ + H2O (R05422, EC 1.14.12.12, 1.14.12.-). Catalysed by naphthalene 1,2-dioxygenase ferredoxin component: C2L65_39090; naphthalene 1,2-dioxygenase ferredoxin reductase component: C2L65_39085.
  Fluorene <=> (+)-(3S,4R)-cis-3,4-Dihydroxy-3,4-dihydrofluorene. Fluorene + Oxygen + NADH + H+ <=> (+)-(3S,4R)-cis-3,4-Dihydroxy-3,4-dihydrofluorene + NAD+ (R05423, EC 1.14.12.12). Catalysed by naphthalene 1,2-dioxygenase ferredoxin component: C2L65_39090; naphthalene 1,2-dioxygenase ferredoxin reductase component: C2L65_39085.
  Ethylbenzene <=> Styrene. Ethylbenzene <=> Styrene + 2 H+ (R05424, EC 1.14.12.12). Catalysed by naphthalene 1,2-dioxygenase ferredoxin component: C2L65_39090; naphthalene 1,2-dioxygenase ferredoxin reductase component: C2L65_39085.
  Phenylacetaldehyde <=> Phenylacetic acid. Phenylacetaldehyde + NAD+ + H2O <=> Phenylacetic acid + NADH + H+ (R02536, EC 1.2.1.39). Catalysed by phenylacetaldehyde dehydrogenase: C2L65_27400, C2L65_30270, C2L65_33100, C2L65_44835.
  Ethylbenzene <=> (S)-1-Phenylethanol. Ethylbenzene + Oxygen + NADH + H+ <=> (S)-1-Phenylethanol + NAD+ + H2O (R05425, EC 1.14.12.12). Catalysed by naphthalene 1,2-dioxygenase ferredoxin component: C2L65_39090; naphthalene 1,2-dioxygenase ferredoxin reductase component: C2L65_39085.
  Acetophenone <=> 2-Hydroxyacetophenone. 2 Acetophenone + Oxygen <=> 2 2-Hydroxyacetophenone (R05427, EC 1.14.12.12). Catalysed by naphthalene 1,2-dioxygenase ferredoxin component: C2L65_39090; naphthalene 1,2-dioxygenase ferredoxin reductase component: C2L65_39085.
  Benzoylacetyl-CoA <=> Benzoyl-CoA. Benzoylacetyl-CoA + CoA <=> Benzoyl-CoA + Acetyl-CoA (R05506, EC 2.3.1.16). Catalysed by acetyl-CoA acyltransferase: C2L65_08155, C2L65_38975, C2L65_01940, C2L65_44750.
  (S)-1-Phenylethanol <=> Acetophenone. (S)-1-Phenylethanol + Oxygen + NADH + H+ <=> Acetophenone + NAD+ + 2 H2O (R05426, EC 1.14.12.12). Catalysed by naphthalene 1,2-dioxygenase ferredoxin component: C2L65_39090; naphthalene 1,2-dioxygenase ferredoxin reductase component: C2L65_39085.
  3-(3-Hydroxyphenyl)propanoic acid <=> 3-(2,3-Dihydroxyphenyl)propanoate. 3-(3-Hydroxyphenyl)propanoic acid + Oxygen + NADH + H+ <=> 3-(2,3-Dihydroxyphenyl)propanoate + H2O + NAD+ (R06786, EC 1.14.13.127). Catalysed by 3-(3-hydroxy-phenyl)propionate hydroxylase: C2L65_16840, C2L65_29535.
  Phenylpropanoate <=> cis-3-(Carboxy-ethyl)-3,5-cyclo-hexadiene-1,2-diol. Phenylpropanoate + Oxygen + NADH + H+ <=> cis-3-(Carboxy-ethyl)-3,5-cyclo-hexadiene-1,2-diol + NAD+ (R06782, EC 1.14.12.19). Catalysed by 3-phenylpropionate/trans-cinnamate dioxygenase ferredoxin reductase component: C2L65_19065, C2L65_28105, C2L65_29250, C2L65_33115, C2L65_33150, C2L65_44710, C2L65_44850; 3-phenylpropionate/trans-cinnamate dioxygenase ferredoxin component: C2L65_23890, C2L65_28100, C2L65_29310, C2L65_38035.
  2,4,6-Trichlorophenol <=> 2,6-Dichloro-p-benzoquinone. 2,4,6-Trichlorophenol + FADH2 + Oxygen <=> 2,6-Dichloro-p-benzoquinone + FAD + H2O + Cl- (R05449, EC 1.14.14.173). Catalysed by flavin reductase: C2L65_19200; 3,5,6-trichloropyridin-2-ol/2,4,6-trichlorophenol monooxygenase: C2L65_19195.
  4-Chlorocatechol <=> 3-Chloro-cis,cis-muconate. 4-Chlorocatechol + Oxygen <=> 3-Chloro-cis,cis-muconate (R04258, EC 1.13.11.1). Catalysed by catechol 1,2-dioxygenase: catA, C2L65_38565.
  Lactoyl-CoA <=> (S)-Lactate. Lactoyl-CoA + Acetate <=> (S)-Lactate + Acetyl-CoA (R05508, EC 2.8.3.1). Catalysed by propionate CoA-transferase: C2L65_18250, C2L65_29085, C2L65_31220.
  cis-2-Chloro-4-carboxymethylenebut-2-en-1,4-olide <=> 2-Chloromaleylacetate. cis-2-Chloro-4-carboxymethylenebut-2-en-1,4-olide + H2O <=> 2-Chloromaleylacetate (R05511, EC 3.1.1.45). Catalysed by carboxymethylenebutenolidase: C2L65_00585, C2L65_16560, C2L65_16780, C2L65_28355.
  trans-4-Carboxymethylenebut-2-en-4-olide <=> 2-Maleylacetate. trans-4-Carboxymethylenebut-2-en-4-olide + H2O <=> 2-Maleylacetate (R06838, EC 3.1.1.45). Catalysed by carboxymethylenebutenolidase: C2L65_00585, C2L65_16560, C2L65_16780, C2L65_28355.
  1-Carboxybiuret <=> Urea-1,3-dicarboxylate. 1-Carboxybiuret + H2O <=> Urea-1,3-dicarboxylate + Ammonia (R12333, EC 3.5.1.131). Catalysed by 1-carboxybiuret hydrolase: C2L65_31040.
  Urea-1-carboxylate <=> CO2. Urea-1-carboxylate + H2O <=> 2 CO2 + 2 Ammonia (R00005, EC 3.5.1.54). Catalysed by allophanate hydrolase: atzF (C2L65_17250).
  D-Mannonate <=> 2-Dehydro-3-deoxy-D-gluconate. D-Mannonate <=> 2-Dehydro-3-deoxy-D-gluconate + H2O (R05606, EC 4.2.1.8). Catalysed by mannonate dehydratase: C2L65_07850.
  Ferulate <=> Feruloyl-CoA. Ferulate + CoA + ATP <=> Feruloyl-CoA + Products of ATP breakdown (R05744, EC 6.2.1.34). Catalysed by trans-feruloyl-CoA synthase: C2L65_02785, C2L65_07680.
  (4S,7R)-4-Isopropenyl-7-methyl-2-oxo-oxepanone <=> (3S)-6-Hydroxy-3-isopropenyl-heptanoate. (4S,7R)-4-Isopropenyl-7-methyl-2-oxo-oxepanone + H2O <=> (3S)-6-Hydroxy-3-isopropenyl-heptanoate (R06392, EC 3.1.1.83). Catalysed by epsilon-lactone hydrolase: C2L65_01805, C2L65_22025, C2L65_26970.
  Limonene-1,2-epoxide <=> Limonene-1,2-diol. Limonene-1,2-epoxide + H2O <=> Limonene-1,2-diol (R05784, EC 3.3.2.8). Catalysed by limonene-1,2-epoxide hydrolase: C2L65_44860.
  2,5-Dichloro-carboxymethylenebut-2-en-4-olide <=> 2,5-Dichloro-4-oxohex-2-enedioate. 2,5-Dichloro-carboxymethylenebut-2-en-4-olide + H2O <=> 2,5-Dichloro-4-oxohex-2-enedioate (R06835, EC 3.1.1.45). Catalysed by carboxymethylenebutenolidase: C2L65_00585, C2L65_16560, C2L65_16780, C2L65_28355.
  2,5-Dichloro-4-oxohex-2-enedioate <=> 2-Chloro-3-oxoadipate. 2,5-Dichloro-4-oxohex-2-enedioate + 2 NADH + 2 H+ <=> 2-Chloro-3-oxoadipate + Hydrochloric acid + 2 NAD+ (R06848, EC 1.3.1.32). Catalysed by maleylacetate reductase: C2L65_19170, C2L65_20145, C2L65_23800, C2L65_36035, C2L65_38525.
  4-Hydroxyphenacyl alcohol <=> 4-Hydroxybenzoate. 4-Hydroxyphenacyl alcohol + Oxygen <=> 4-Hydroxybenzoate + Formate (R01305, EC 1.13.11.41). Catalysed by 2,4'-dihydroxyacetophenone dioxygenase: C2L65_30650.
  1-Methylnaphthalene <=> cis-1,2-Dihydroxy-1,2-dihydro-8-methylnaphthalene. 1-Methylnaphthalene + Oxygen + NADH + H+ <=> cis-1,2-Dihydroxy-1,2-dihydro-8-methylnaphthalene + NAD+ (R06909, EC 1.14.12.12). Catalysed by naphthalene 1,2-dioxygenase ferredoxin component: C2L65_39090; naphthalene 1,2-dioxygenase ferredoxin reductase component: C2L65_39085.
  1-Hydroxymethylnaphthalene <=> 1-Naphthaldehyde. 1-Hydroxymethylnaphthalene + NAD+ <=> 1-Naphthaldehyde + NADH + H+ (R06917, EC 1.1.1.1). Catalysed by S-(hydroxymethyl)glutathione dehydrogenase / alcohol dehydrogenase: C2L65_02445; alcohol dehydrogenase, propanol-preferring: C2L65_27660, C2L65_37555.
  (2-Naphthyl)methanol <=> 2-Naphthaldehyde. (2-Naphthyl)methanol + NAD+ <=> 2-Naphthaldehyde + NADH + H+ (R06927, EC 1.1.1.1). Catalysed by S-(hydroxymethyl)glutathione dehydrogenase / alcohol dehydrogenase: C2L65_02445; alcohol dehydrogenase, propanol-preferring: C2L65_27660, C2L65_37555.
  (2-Naphthyl)methanol <=> cis-1,2-Dihydroxy-1,2-dihydro-7-hydroxymethylnaphthalene. (2-Naphthyl)methanol + Oxygen + NADH + H+ <=> cis-1,2-Dihydroxy-1,2-dihydro-7-hydroxymethylnaphthalene + NAD+ (R06930, EC 1.14.12.12). Catalysed by naphthalene 1,2-dioxygenase ferredoxin component: C2L65_39090; naphthalene 1,2-dioxygenase ferredoxin reductase component: C2L65_39085.
  2-Methylnaphthalene <=> cis-1,2-Dihydroxy-1,2-dihydro-7-methylnaphthalene. 2-Methylnaphthalene + Oxygen + NADH + H+ <=> cis-1,2-Dihydroxy-1,2-dihydro-7-methylnaphthalene + NAD+ (R06937, EC 1.14.12.12). Catalysed by naphthalene 1,2-dioxygenase ferredoxin component: C2L65_39090; naphthalene 1,2-dioxygenase ferredoxin reductase component: C2L65_39085.
  Phenylacetonitrile <=> 2-Phenylacetamide. Phenylacetonitrile + H2O <=> 2-Phenylacetamide (R07854, EC 4.2.1.84). Catalysed by nitrile hydratase subunit alpha: nthA; nitrile hydratase subunit beta: nthB.
  2-Phenylacetamide <=> Phenylacetic acid. 2-Phenylacetamide + H2O <=> Phenylacetic acid + Ammonia (R02540, EC 3.5.1.4). Catalysed by amidase: C2L65_00580, C2L65_07050, C2L65_20550, C2L65_22595, C2L65_31050, C2L65_38630, C2L65_38660.
  Phenylacetonitrile <=> Phenylacetic acid. Phenylacetonitrile + 2 H2O <=> Phenylacetic acid + Ammonia (R07855, EC 3.5.5.1). Catalysed by nitrilase: C2L65_22405, C2L65_36050, C2L65_37265, C2L65_44220.
  Anthracene <=> Anthracene-cis-1,2-dihydrodiol. Anthracene + Oxygen + NADH + H+ <=> Anthracene-cis-1,2-dihydrodiol + NAD+ (R07704, EC 1.14.12.12). Catalysed by naphthalene 1,2-dioxygenase ferredoxin component: C2L65_39090; naphthalene 1,2-dioxygenase ferredoxin reductase component: C2L65_39085.
  Nitrobenzene <=> Catechol. Nitrobenzene + Oxygen + NADH + H+ <=> Catechol + Nitrite + NAD+ (R07706, EC 1.14.12.23). Catalysed by naphthalene 1,2-dioxygenase ferredoxin component: C2L65_39090; naphthalene 1,2-dioxygenase ferredoxin reductase component: C2L65_39085.
  o-Nitrobenzoate <=> o-Hydroxylaminobenzoate. o-Nitrobenzoate + 2 NADPH + 2 H+ <=> o-Hydroxylaminobenzoate + 2 NADP+ + H2O (R07727, EC 1.7.1.-). Catalysed by 2-nitrobenzoate nitroreductase: C2L65_38880.
  o-Hydroxylaminobenzoate <=> 3-Hydroxyanthranilate (R07730, EC 5.4.99.-). Catalysed by 2-hydroxylaminobenzoate mutase: C2L65_38840.
  Bromoxynil <=> 3,5-Dibromo-4-hydroxybenzamide. Bromoxynil + H2O <=> 3,5-Dibromo-4-hydroxybenzamide (R07780, EC 4.2.1.84). Catalysed by nitrile hydratase subunit alpha: nthA; nitrile hydratase subunit beta: nthB.
  Benzonitrile <=> Benzoate. Benzonitrile + 2 H2O <=> Benzoate + Ammonia (R05591, EC 3.5.5.1). Catalysed by nitrilase: C2L65_22405, C2L65_36050, C2L65_37265, C2L65_44220.
  Benzonitrile <=> Benzamide. Benzonitrile + H2O <=> Benzamide (R05596, EC 4.2.1.84). Catalysed by nitrile hydratase subunit alpha: nthA; nitrile hydratase subunit beta: nthB.
  Benzamide <=> Benzoate. Benzamide + H2O <=> Benzoate + Ammonia (R05590, EC 3.5.1.4). Catalysed by amidase: C2L65_00580, C2L65_07050, C2L65_20550, C2L65_22595, C2L65_31050, C2L65_38630, C2L65_38660.
  Trinitrotoluene <=> 4-Hydroxylamino-2,6-dinitrotoluene. Trinitrotoluene + 2 NADPH + 2 H+ <=> 4-Hydroxylamino-2,6-dinitrotoluene + 2 NADP+ + H2O (R08014, EC 1.-.-.-). Catalysed by N-ethylmaleimide reductase: C2L65_31285, C2L65_33350, C2L65_35925, C2L65_36140, C2L65_39720, C2L65_39950, C2L65_39970, C2L65_40305.
  Trinitrotoluene <=> 4-Hydroxylamino-2,6-dinitrotoluene. Trinitrotoluene + 2 NADH + 2 H+ <=> 4-Hydroxylamino-2,6-dinitrotoluene + 2 NAD+ + H2O (R08017, EC 1.-.-.-). Catalysed by N-ethylmaleimide reductase: C2L65_31285, C2L65_33350, C2L65_35925, C2L65_36140, C2L65_39720, C2L65_39950, C2L65_39970, C2L65_40305.
  Trinitrotoluene <=> 2-Hydroxylamino-4,6-dinitrotoluene. Trinitrotoluene + 2 NADH + 2 H+ <=> 2-Hydroxylamino-4,6-dinitrotoluene + 2 NAD+ + H2O (R08042, EC 1.-.-.-). Catalysed by N-ethylmaleimide reductase: C2L65_31285, C2L65_33350, C2L65_35925, C2L65_36140, C2L65_39720, C2L65_39950, C2L65_39970, C2L65_40305.
  Links (R)-(+)-Citronellal and Citronellate. (R)-(+)-Citronellal + NAD+ + H2O <=> Citronellate + NADH + H+ (R08087, EC 1.2.1.-). Catalysed by citronellol/citronellal dehydrogenase: C2L65_42540; citronellol/citronellal dehydrogenase: C2L65_41240, C2L65_44725.
  Links (S)-(-)-Citronellal and Citronellate. (S)-(-)-Citronellal + NAD+ + H2O <=> Citronellate + NADH + H+ (R08096, EC 1.2.1.-). Catalysed by citronellol/citronellal dehydrogenase: C2L65_42540; citronellol/citronellal dehydrogenase: C2L65_41240, C2L65_44725.
  2-Fluorobenzoate <=> 2-Fluorocyclohexadiene-cis,cis-1,2-diol-1-carboxylate. 2-Fluorobenzoate + NADH + H+ + Oxygen <=> 2-Fluorocyclohexadiene-cis,cis-1,2-diol-1-carboxylate + NAD+ (R08100, EC 1.14.12.10). Catalysed by benzoate/toluate 1,2-dioxygenase subunit alpha: C2L65_18560; benzoate/toluate 1,2-dioxygenase subunit beta: benB; benzoate/toluate 1,2-dioxygenase reductase component: C2L65_18570.
  2-Fluorobenzoate <=> 6-Fluorocyclohexadiene-cis,cis-1,2-diol-1-carboxylate. 2-Fluorobenzoate + NADH + H+ + Oxygen <=> 6-Fluorocyclohexadiene-cis,cis-1,2-diol-1-carboxylate + NAD+ (R08101, EC 1.14.12.10). Catalysed by benzoate/toluate 1,2-dioxygenase subunit alpha: C2L65_18560; benzoate/toluate 1,2-dioxygenase subunit beta: benB; benzoate/toluate 1,2-dioxygenase reductase component: C2L65_18570.
  3-Fluorocatechol <=> 2-Fluoro-cis,cis-muconate. 3-Fluorocatechol + Oxygen <=> 2-Fluoro-cis,cis-muconate (R08114, EC 1.13.11.1). Catalysed by catechol 1,2-dioxygenase: catA, C2L65_38565.
  5-Fluoromuconolactone <=> 2-Maleylacetate. 5-Fluoromuconolactone + H2O <=> 2-Maleylacetate + Hydrofluoric acid (R08120, EC 3.1.1.45). Catalysed by carboxymethylenebutenolidase: C2L65_00585, C2L65_16560, C2L65_16780, C2L65_28355.
  4-Fluorocatechol <=> 3-Fluoro-cis,cis-muconate. 4-Fluorocatechol + Oxygen <=> 3-Fluoro-cis,cis-muconate (R08115, EC 1.13.11.1). Catalysed by catechol 1,2-dioxygenase: catA, C2L65_38565.
  3-Fluoro-cis,cis-muconate <=> 4-Fluoromuconolactone (R08116, EC 5.5.1.1). Catalysed by muconate cycloisomerase: C2L65_16970, C2L65_18545.
  4-Fluoromuconolactone <=> 2-Maleylacetate. 4-Fluoromuconolactone + H2O <=> 2-Maleylacetate + Hydrofluoric acid (R08121, EC 3.1.1.45). Catalysed by carboxymethylenebutenolidase: C2L65_00585, C2L65_16560, C2L65_16780, C2L65_28355.
  3-Fluorobenzoate <=> 3-Fluorocyclohexadiene-cis,cis-1,2-diol-1-carboxylate. 3-Fluorobenzoate + NADH + Oxygen + H+ <=> 3-Fluorocyclohexadiene-cis,cis-1,2-diol-1-carboxylate + NAD+ (R08108, EC 1.14.12.10). Catalysed by benzoate/toluate 1,2-dioxygenase subunit alpha: C2L65_18560; benzoate/toluate 1,2-dioxygenase subunit beta: benB; benzoate/toluate 1,2-dioxygenase reductase component: C2L65_18570.
  3-Fluorocyclohexadiene-cis,cis-1,2-diol-1-carboxylate <=> 3-Fluorocatechol. 3-Fluorocyclohexadiene-cis,cis-1,2-diol-1-carboxylate + NAD+ <=> 3-Fluorocatechol + NADH + CO2 + H+ (R08111, EC 1.3.1.25). Catalysed by dihydroxycyclohexadiene carboxylate dehydrogenase: benD.
  3-Fluorobenzoate <=> 5-Fluorocyclohexadiene-cis,cis-1,2-diol-1-carboxylate. 3-Fluorobenzoate + NADH + H+ + Oxygen <=> 5-Fluorocyclohexadiene-cis,cis-1,2-diol-1-carboxylate + NAD+ (R08109, EC 1.14.12.10). Catalysed by benzoate/toluate 1,2-dioxygenase subunit alpha: C2L65_18560; benzoate/toluate 1,2-dioxygenase subunit beta: benB; benzoate/toluate 1,2-dioxygenase reductase component: C2L65_18570.
  5-Fluorocyclohexadiene-cis,cis-1,2-diol-1-carboxylate <=> 4-Fluorocatechol. 5-Fluorocyclohexadiene-cis,cis-1,2-diol-1-carboxylate + NAD+ <=> 4-Fluorocatechol + NADH + CO2 + H+ (R08112, EC 1.3.1.25). Catalysed by dihydroxycyclohexadiene carboxylate dehydrogenase: benD.
  4-Fluorobenzoate <=> 4-Fluorocyclohexadiene-cis,cis-1,2-diol-1-carboxylate. 4-Fluorobenzoate + NADH + H+ + Oxygen <=> 4-Fluorocyclohexadiene-cis,cis-1,2-diol-1-carboxylate + NAD+ (R08110, EC 1.14.12.10). Catalysed by benzoate/toluate 1,2-dioxygenase subunit alpha: C2L65_18560; benzoate/toluate 1,2-dioxygenase subunit beta: benB; benzoate/toluate 1,2-dioxygenase reductase component: C2L65_18570.
  4-Fluorocyclohexadiene-cis,cis-1,2-diol-1-carboxylate <=> 4-Fluorocatechol. 4-Fluorocyclohexadiene-cis,cis-1,2-diol-1-carboxylate + NAD+ <=> 4-Fluorocatechol + NADH + CO2 + H+ (R08113, EC 1.3.1.25). Catalysed by dihydroxycyclohexadiene carboxylate dehydrogenase: benD.
  L-Fucose <=> L-Fucono-1,5-lactone. L-Fucose + NAD+ <=> L-Fucono-1,5-lactone + NADH + H+ (R08926, EC 1.1.1.122). Catalysed by D-threo-aldose 1-dehydrogenase: C2L65_18310, C2L65_18345, C2L65_28930.
  L-Fucono-1,5-lactone <=> L-Fuconate. L-Fucono-1,5-lactone + H2O <=> L-Fuconate (R10689, EC 3.1.1.120). Catalysed by L-fucono-1,5-lactonase: C2L65_28925.
  L-Fuconate <=> 2-Dehydro-3-deoxy-L-fuconate. L-Fuconate <=> 2-Dehydro-3-deoxy-L-fuconate + H2O (R03688, EC 4.2.1.68). Catalysed by L-fuconate dehydratase: C2L65_40340.
  2-Dehydro-3-deoxy-L-fuconate <=> 2,4-Diketo-3-deoxy-L-fuconate. 2-Dehydro-3-deoxy-L-fuconate + NAD+ <=> 2,4-Diketo-3-deoxy-L-fuconate + NADH + H+ (R10690, EC 1.1.1.434). Catalysed by 2-dehydro-3-deoxy-L-fuconate 4-dehydrogenase: C2L65_28920.
  Tetrachlorocatechol <=> Tetrachloro-cis,cis-muconate. Tetrachlorocatechol + Oxygen <=> Tetrachloro-cis,cis-muconate (R09134, EC 1.13.11.1). Catalysed by catechol 1,2-dioxygenase: catA, C2L65_38565.
  2,3,5-Trichlorodienelactone <=> 2,3,5-Trichloromaleylacetate. 2,3,5-Trichlorodienelactone + H2O <=> 2,3,5-Trichloromaleylacetate (R09136, EC 3.1.1.45). Catalysed by carboxymethylenebutenolidase: C2L65_00585, C2L65_16560, C2L65_16780, C2L65_28355.
  2,3,5-Trichloromaleylacetate <=> 2,4-Dichloro-3-oxoadipate. 2,3,5-Trichloromaleylacetate + 2 NADH + 2 H+ <=> 2,4-Dichloro-3-oxoadipate + 2 NAD+ + Hydrochloric acid (R09137, EC 1.3.1.32). Catalysed by maleylacetate reductase: C2L65_19170, C2L65_20145, C2L65_23800, C2L65_36035, C2L65_38525.
  2,3,5-Trichloromaleylacetate <=> 2,4-Dichloro-3-oxoadipate. 2,3,5-Trichloromaleylacetate + 2 NADPH + 2 H+ <=> 2,4-Dichloro-3-oxoadipate + 2 NADP+ + Hydrochloric acid (R09138, EC 1.3.1.32). Catalysed by maleylacetate reductase: C2L65_19170, C2L65_20145, C2L65_23800, C2L65_36035, C2L65_38525.
  Benzo[a]pyrene <=> Benzo[a]pyrene-cis-9,10-dihydrodiol. Benzo[a]pyrene + Oxygen + NADH + H+ <=> Benzo[a]pyrene-cis-9,10-dihydrodiol + NAD+ (R09159, EC 1.14.12.12). Catalysed by naphthalene 1,2-dioxygenase ferredoxin component: C2L65_39090; naphthalene 1,2-dioxygenase ferredoxin reductase component: C2L65_39085.
  3-Chloro-2-methyldienelactone <=> 3-Chloro-2-methylmaleylacetate. 3-Chloro-2-methyldienelactone + H2O <=> 3-Chloro-2-methylmaleylacetate (R09220, EC 3.1.1.45). Catalysed by carboxymethylenebutenolidase: C2L65_00585, C2L65_16560, C2L65_16780, C2L65_28355.
  2-Chloro-5-methyl-cis-dienelactone <=> 2-Chloro-5-methylmaleylacetate. 2-Chloro-5-methyl-cis-dienelactone + H2O <=> 2-Chloro-5-methylmaleylacetate (R09222, EC 3.1.1.45). Catalysed by carboxymethylenebutenolidase: C2L65_00585, C2L65_16560, C2L65_16780, C2L65_28355.
  2-Chloro-5-methylmaleylacetate <=> 5-Methylmaleylacetate. 2-Chloro-5-methylmaleylacetate + NADH + H+ <=> 5-Methylmaleylacetate + NAD+ + Hydrochloric acid (R09223, EC 1.3.1.32). Catalysed by maleylacetate reductase: C2L65_19170, C2L65_20145, C2L65_23800, C2L65_36035, C2L65_38525.
  5-Methylmaleylacetate <=> 2-Methyl-3-oxoadipate. 5-Methylmaleylacetate + NADH + H+ <=> 2-Methyl-3-oxoadipate + NAD+ (R09224, EC 1.3.1.32). Catalysed by maleylacetate reductase: C2L65_19170, C2L65_20145, C2L65_23800, C2L65_36035, C2L65_38525.
  2,4-Dinitrotoluene <=> 4-Methyl-5-nitrocatechol. 2,4-Dinitrotoluene + NADH + Oxygen + H+ <=> 4-Methyl-5-nitrocatechol + NAD+ + Nitrite (R09233, EC 1.14.12.24). Catalysed by naphthalene 1,2-dioxygenase ferredoxin component: C2L65_39090; naphthalene 1,2-dioxygenase ferredoxin reductase component: C2L65_39085.
  1,2,3-Trihydroxybenzene <=> Phloroglucinol (R04297, EC 5.4.4.9). Catalysed by pyrogallol-phloroglucinol isomerase large subunit: C2L65_26845; pyrogallol-phloroglucinol isomerase small subunit: C2L65_42800.
  Gallate <=> (1E)-4-Oxobut-1-ene-1,2,4-tricarboxylate. Gallate + Oxygen <=> (1E)-4-Oxobut-1-ene-1,2,4-tricarboxylate (R09565, EC 1.13.11.57). Catalysed by gallate dioxygenase: C2L65_19030.
  (4S)-Limonene-1,2-epoxide <=> (1R,2R,4S)-Limonene-1,2-diol. (4S)-Limonene-1,2-epoxide + H2O <=> (1R,2R,4S)-Limonene-1,2-diol (R09387, EC 3.3.2.8). Catalysed by limonene-1,2-epoxide hydrolase: C2L65_44860.
  Ethanol <=> Acetaldehyde. Ethanol + Ubiquinone <=> Acetaldehyde + Ubiquinol (R09479, EC 1.1.5.5). Catalysed by alcohol dehydrogenase (quinone), cytochrome c subunit: C2L65_21700.
  1D-chiro-Inositol <=> 1-Keto-D-chiro-inositol. 1D-chiro-Inositol + NAD+ <=> 1-Keto-D-chiro-inositol + NADH + H+ (R09951, EC 1.1.1.369). Catalysed by myo-inositol 2-dehydrogenase / D-chiro-inositol 1-dehydrogenase: iolG, C2L65_04940.
  scyllo-Inositol <=> 2,4,6/3,5-Pentahydroxycyclohexanone. scyllo-Inositol + NADP+ <=> 2,4,6/3,5-Pentahydroxycyclohexanone + NADPH + H+ (R09954, EC 1.1.1.-). Catalysed by scyllo-inositol 2-dehydrogenase (NADP+): C2L65_09060.
  Links beta-Citronellol and (R)-(+)-Citronellal. beta-Citronellol + NAD+ <=> (R)-(+)-Citronellal + NADH + H+ (R10125, EC 1.1.1.-). Catalysed by citronellol/citronellal dehydrogenase: C2L65_42540; citronellol/citronellal dehydrogenase: C2L65_41240, C2L65_44725.
  Links (-)-Citronellol and (S)-(-)-Citronellal. (-)-Citronellol + NAD+ <=> (S)-(-)-Citronellal + NADH + H+ (R10126, EC 1.1.1.-). Catalysed by citronellol/citronellal dehydrogenase: C2L65_42540; citronellol/citronellal dehydrogenase: C2L65_41240, C2L65_44725.
  Methanesulfonic acid <=> Sulfite. Methanesulfonic acid + Reduced FMN + Oxygen <=> FMN + Sulfite + H2O + Formaldehyde (R10206, EC 1.14.14.34, 1.14.14.5). Catalysed by FMN reductase: C2L65_25455; alkanesulfonate monooxygenase: ssuD (C2L65_08975), C2L65_33790, ssuD (C2L65_34815).
  Furfural <=> 2-Furoate. Furfural + H2O + Oxygen <=> 2-Furoate + Hydrogen peroxide (R10212). Catalysed by 5-(hydroxymethyl)furfural/furfural oxidase: C2L65_32445, C2L65_44890.
  2-Furoate <=> 2-Furoyl-CoA. ATP + 2-Furoate + CoA <=> AMP + Diphosphate + 2-Furoyl-CoA (R02986, EC 6.2.1.31). Catalysed by 2-furoate---CoA ligase: C2L65_36675.
  2-Furoyl-CoA <=> S-(5-Hydroxy-2-furoyl)-CoA. 2-Furoyl-CoA + Acceptor + H2O <=> S-(5-Hydroxy-2-furoyl)-CoA + Reduced acceptor (R02987, EC 1.3.99.8). Catalysed by 2-furoyl-CoA dehydrogenase large subunit: C2L65_36660; 2-furoyl-CoA dehydrogenase FAD binding subunit: C2L65_36665; 2-furoyl-CoA dehydrogenase 2Fe-2S iron sulfur subunit: C2L65_36670.
  2-Oxoglutaryl-CoA <=> 2-Oxoglutarate. 2-Oxoglutaryl-CoA + H2O <=> 2-Oxoglutarate + CoA (R10210). Catalysed by 2-oxoglutaroyl-CoA hydrolase: C2L65_36680.
  D-Glucosaminate-6-phosphate <=> 2-Dehydro-3-deoxy-6-phospho-D-gluconate. D-Glucosaminate-6-phosphate <=> 2-Dehydro-3-deoxy-6-phospho-D-gluconate + Ammonia (R10408, EC 4.3.1.29). Catalysed by D-glucosaminate-6-phosphate ammonia-lyase: C2L65_34745.
  L-Rhamnose <=> L-Rhamnono-1,4-lactone. L-Rhamnose + NADP+ <=> L-Rhamnono-1,4-lactone + NADPH + H+ (R10788, EC 1.1.1.377, 1.1.1.378). Catalysed by L-rhamnose 1-dehydrogenase: C2L65_25100.
  5-Hydroxymethyl-2-furaldehyde <=> 2,5-Furandicarboxylate. 5-Hydroxymethyl-2-furaldehyde + 3 Oxygen + 2 H2O <=> 2,5-Furandicarboxylate + 3 Hydrogen peroxide (R10858, EC 1.1.3.47). Catalysed by 5-(hydroxymethyl)furfural/furfural oxidase: C2L65_32445, C2L65_44890.
  2,5-Furandicarboxylate <=> 2-Furoate. 2,5-Furandicarboxylate <=> 2-Furoate + CO2 (R10213). Catalysed by 2,5-furandicarboxylate decarboxylase 1: C2L65_36650; 2,5-furandicarboxylate decarboxylase 2: C2L65_36655.
  L-Rhamnose <=> L-Rhamnono-1,4-lactone. L-Rhamnose + NAD+ <=> L-Rhamnono-1,4-lactone + NADH + H+ (R10995, EC 1.1.1.378). Catalysed by L-rhamnose 1-dehydrogenase: C2L65_25100.
  2,4-Dimethylphenol <=> 4-Hydroxy-3-methylbenzaldehyde. 2,4-Dimethylphenol + 4 Oxidized azurin + H2O <=> 4-Hydroxy-3-methylbenzaldehyde + 4 Reduced azurin + 4 H+ (R11194, EC 1.17.9.1). Catalysed by 4-cresol dehydrogenase (hydroxylating) flavoprotein subunit: C2L65_09285.
  3,24-Dioxocholest-4-en-26-oyl-CoA <=> 3-Oxochol-4-en-24-oyl-CoA. 3,24-Dioxocholest-4-en-26-oyl-CoA + CoA <=> 3-Oxochol-4-en-24-oyl-CoA + Propanoyl-CoA (R13467, EC 2.3.1.16). Catalysed by acetyl-CoA acyltransferase: C2L65_08155, C2L65_38975, C2L65_01940, C2L65_44750.
  3,22-Dioxochol-4-en-24-oyl-CoA <=> 3-Oxopregnene-20-carboxyl-CoA. 3,22-Dioxochol-4-en-24-oyl-CoA + CoA <=> 3-Oxopregnene-20-carboxyl-CoA + Acetyl-CoA (R13471, EC 2.3.1.16). Catalysed by acetyl-CoA acyltransferase: C2L65_08155, C2L65_38975, C2L65_01940, C2L65_44750.
  3-[(3aS,4S,5R,7aS)-5-Hydroxy-7a-methyl-1-oxooctahydro-1H-inden-4-yl]-3-oxopropanoyl-CoA <=> (3aS,4S,5R,7aS)-5-Hydroxy-7a-methyl-1-oxooctahydro-1H-indene-4-carboxyl-CoA + Acetyl-CoA. 3-[(3aS,4S,5R,7aS)-5-Hydroxy-7a-methyl-1-oxooctahydro-1H-inden-4-yl]-3-oxopropanoyl-CoA + CoA <=> (3aS,4S,5R,7aS)-5-Hydroxy-7a-methyl-1-oxooctahydro-1H-indene-4-carboxyl-CoA + Acetyl-CoA (R13479, EC 2.3.1.16). Catalysed by acetyl-CoA acyltransferase: C2L65_08155, C2L65_38975, C2L65_01940, C2L65_44750.
  9-Carboxy-6-methyl-3,7-dioxononanoyl-CoA <=> 7-Carboxy-4-methyl-5-oxoheptanoyl-CoA. 9-Carboxy-6-methyl-3,7-dioxononanoyl-CoA + CoA <=> 7-Carboxy-4-methyl-5-oxoheptanoyl-CoA + Acetyl-CoA (R13483, EC 2.3.1.16). Catalysed by acetyl-CoA acyltransferase: C2L65_08155, C2L65_38975, C2L65_01940, C2L65_44750.
  4-Nitrobenzoate <=> 4-Hydroxylaminobenzoate. 4-Nitrobenzoate + 2 NADPH + 2 H+ <=> 4-Hydroxylaminobenzoate + 2 NADP+ + H2O (R13557, EC 1.7.1.-). Catalysed by 4-nitrobenzoate reductase: C2L65_19040.
  4-Hydroxylaminobenzoate <=> 3,4-Dihydroxybenzoate. 4-Hydroxylaminobenzoate + H2O <=> 3,4-Dihydroxybenzoate + Ammonia (R13558, EC 4.3.3.-). Catalysed by 4-hydroxylaminobenzoate lyase: C2L65_19085.
  Guanidine <=> Carboxyguanidine. ATP + Guanidine + HCO3- <=> ADP + Orthophosphate + Carboxyguanidine (R13626, EC 6.3.4.26). Catalysed by urea/guanidine carboxylase: uca (C2L65_17255).
  Carboxyguanidine <=> Urea-1-carboxylate. Carboxyguanidine + H2O <=> Urea-1-carboxylate + Ammonia (R13628, EC 3.5.1.140). Catalysed by carboxyguanidine deiminase: C2L65_17265; carboxyguanidine deiminase: C2L65_17260.

## Other genes on the map
  C2L65_02745: alpha-methylacyl-CoA racemase [K01796; EC 5.1.99.4]
  C2L65_37705: 5-dehydro-4-deoxy-D-glucuronate isomerase [K01815; EC 5.3.1.17]
  C2L65_24810: hypothetical protein [K02431; EC 5.1.3.29]
  C2L65_25870: ribose ABC transporter [K02431; EC 5.1.3.29]
  fdx (C2L65_05685): ISC system 2Fe-2S type ferredoxin [K04755]
  C2L65_19060: ferredoxin [K04755]
  C2L65_33120: (2Fe-2S)-binding protein [K04755]
  C2L65_44705: 2Fe-2S ferredoxin [K04755]
  C2L65_44870: ferredoxin [K04755]
  C2L65_27065: hypothetical protein [K16256]
  C2L65_27070: VWA domain-containing protein [K16257]
  C2L65_27075: MxaK protein [K16258]
  C2L65_27080: MxaL protein [K16259]
  C2L65_07690: p-hydroxycinnamoyl CoA hydratase/lyase [K18383; EC 4.1.2.61]
  C2L65_38220: cytochrome P450 [K27672; EC 1.14.15.40]
  C2L65_07895: 3-keto-5-aminohexanoate cleavage protein [K27848; EC 2.3.1.318]

The pathway described above: Microbial metabolism in diverse environments - Paraburkholderia terrae
KEGG pathway pter01120

## Modules complete in this genome
  Pentose phosphate pathway (Pentose phosphate cycle) (M00004)
  Pentose phosphate pathway, oxidative phase, glucose-6P => ribulose-5P (M00006)
  Pentose phosphate pathway, non-oxidative phase, fructose-6P => ribose-5P (M00007)
  Entner-Doudoroff pathway, glucose-6P => glyceraldehyde-3P + pyruvate (M00008)
  Homoprotocatechuate degradation, homoprotocatechuate => 2-oxohept-3-enedioate (M00533)
  Benzene degradation, benzene => catechol (M00548)
  Benzoate degradation, benzoate => catechol / methylbenzoate => methylcatechol (M00551)
  Nicotinate degradation, nicotinate => fumarate (M00622)
  Anthranilate degradation, anthranilate => catechol (M00637)
  Catechol ortho-cleavage, catechol => 3-oxoadipate (M00568)
  Phosphate acetyltransferase-acetate kinase pathway, acetyl-CoA => acetate (M00579)
  CAM (Crassulacean acid metabolism), dark (M00168)
  Salicylate degradation, salicylate => gentisate (M00638)
  Reductive pentose phosphate cycle (Calvin cycle) (M00165)
  Ectoine degradation, ectoine => aspartate (M00919)
  Methylcitrate cycle (M00982)

## Related pathways
  Glycolysis / Gluconeogenesis; Citrate cycle (TCA cycle); Pentose phosphate pathway; Pentose and glucuronate interconversions; Fructose and mannose metabolism; Ascorbate and aldarate metabolism; Purine metabolism; Glycine, serine and threonine metabolism; Lysine biosynthesis; Lysine degradation; Tyrosine metabolism; Phenylalanine metabolism; Chlorocyclohexane and chlorobenzene degradation; Benzoate degradation; Fluorobenzoate degradation; Furfural degradation; Phosphonate and phosphinate metabolism; Inositol phosphate metabolism; Pyruvate metabolism; Dioxin degradation; Xylene degradation; Toluene degradation; Polycyclic aromatic hydrocarbon degradation; Chloroalkane and chloroalkene degradation; Naphthalene degradation; Aminobenzoate degradation; Glyoxylate and dicarboxylate metabolism; Nitrotoluene degradation; Ethylbenzene degradation; Styrene degradation; Methane metabolism; Carbon fixation by Calvin cycle; Other carbon fixation pathways; Vitamin B6 metabolism; Nicotinate and nicotinamide metabolism; Atrazine degradation; Limonene degradation; Pinene, camphor and geraniol degradation; Nitrogen metabolism; Sulfur metabolism; Caprolactam degradation; Steroid degradation
